One subsystem of AGORA2 Leuconostoc pseudomesenteroides 4882, a genome-scale metabolic model of Leuconostoc pseudomesenteroides 4882, version 2.01: 6 reactions and 7 genes.
Reactions are grouped by the subsystem they have in other AGORA2 strains.

- H2O + Lactose -> D-Galactose + D-glucose in the cytoplasm. b-galactosidase (EC 3.2.1.23), encoded by Q5C_RS04275 or Q5C_RS04280 or Q5C_RS08440.
- ATP + D-Galactose -> ADP + D-galactopyranose 1-phosphate + H+ in the cytoplasm. Galactokinase (EC 2.7.1.6), encoded by Q5C_RS00865.
- D-galactopyranose 1-phosphate + H+ + UTP <-> Diphosphate + UDP-D-galactose(2-) in the cytoplasm. Galactose-1-Phosphate Uridylyltransferase (EC 2.7.7.10, 2.7.7.64), encoded by Q5C_RS00860.
- UDPglucose <-> UDP-D-galactose(2-) in the cytoplasm. UDPglucose 4-Epimerase (EC 5.1.3.2), encoded by Q5C_RS08120.
- D-galactopyranose 1-phosphate + UDPglucose <-> D-Glucose 1-phosphate + UDP-D-galactose(2-) in the cytoplasm. UDPglucose-Hexose-1-Phosphate Uridylyltransferase (EC 2.7.7.12), no gene assigned.
- D-Glucose 1-phosphate + H+ + UTP <-> Diphosphate + UDPglucose in the cytoplasm. UTP-Glucose-1-Phosphate Uridylyltransferase (EC 2.7.7.9), encoded by Q5C_RS05595.

Genes: Q5C_RS00865, Q5C_RS00860, Q5C_RS05595, Q5C_RS04275, Q5C_RS04280, Q5C_RS08440, Q5C_RS08120

Subsystem: Galactose metabolism